Heme synthesis in Escherichia coli KTE29
Subsystem of AGORA2 Escherichia coli KTE29, a genome-scale metabolic model of Escherichia coli KTE29, version 2.01. It holds 9 reactions and 10 genes.

1. Ferrochelatase, Cytosol (FCLTc)
   Fe2+ + Protoporphyrin → 2 H+ + Protoheme  (cytosol)
   Genes: WEQ_RS20195

2. Heme O synthase (HEMEOS), EC 2.5.1.-
   Farnesyl diphosphate + H2O + Protoheme → Heme O + Diphosphate  (cytosol)
   Genes: WEQ_RS20425

3. glutamate-1-semialdehyde aminotransferase (G1SAT), EC 5.4.3.8
   L-Glutamate 1-semialdehyde ⇌ 5-Amino-4-oxopentanoate  (cytosol)
   Genes: WEQ_RS00235

4. Porphobilinogen Synthase (PPBNGS), EC 4.2.1.24
   2 5-Amino-4-oxopentanoate → 2 H2O + H+ + Porphobilinogen  (cytosol)
   Genes: WEQ_RS20705

5. Hydroxymethylbilane Synthase (HMBS), EC 2.5.1.61, 4.3.1.8
   H2O + 4 Porphobilinogen → Hydroxymethylbilane + 4 Ammonium  (cytosol)
   Genes: WEQ_RS03855

6. Uroporphyrinogen-Iii Synthase (UPP3S), EC 4.2.1.75
   Hydroxymethylbilane → H2O + Uroporphyrinogen III  (cytosol)
   Genes: WEQ_RS03860 or (WEQ_RS20860 or WP_001583238.1)

7. Uroporphyrinogen Decarboxylase (Uroporphyrinogen Iii) (UPPDC1), EC 4.1.1.37
   4 H+ + Uroporphyrinogen III → 4 CO2 + Coproporphyrinogen III  (cytosol)
   Genes: WEQ_RS02875

8. Coproporphyrinogen Oxidase (O2 Required) (CPPPGO), EC 1.3.3.3
   Coproporphyrinogen III + 2 H+ + O2 → 2 CO2 + 2 H2O + Protoporphyrinogen IX  (cytosol)
   Genes: WEQ_RS10630

9. uroporphyrinogen decarboxylase (uroporphyrinogen I) (UPPDC2b), EC 4.1.1.37
   UroporphyrinogenI + 4 H+ → 4 CO2 + Coproporphyrinogen I  (cytosol)
   Genes: WEQ_RS02875